Ubiquinone and other terpenoid-quinone biosynthesis in Listeria monocytogenes FSL R2-561
Subsystem of AGORA 1.03 Listeria monocytogenes FSL R2-561, a genome-scale metabolic model of Listeria monocytogenes FSL R2-561. It holds 19 reactions and 10 genes.

reaction | equation | compartment | EC | gene rule | PMID
S-adenosylmethione:2-demthylmenaquinone methyltransferase (menaquinone 8) | 2-Demethylmenaquinone 8 + S-Adenosyl-L-methionine ⇌ S-Adenosyl-L-homocysteine + proton + Menaquinone 8 | cytosol | - | 393126.8.peg.1384 | -
2-heptaprenyl-1,4-naphthoquinone methyltransferase (EC 2.1.1.163) | S-Adenosyl-L-methionine + Demethylphylloquinone ⇌ S-Adenosyl-L-homocysteine + proton + phylloquinone | cytosol | - | (393126.8.peg.652 or 393126.8.peg.2016) or 393126.8.peg.1384 | -
Chorismate pyruvate lyase | chorismate → 4-hydroxybenzoate + pyruvate | cytosol | 4.1.3.40 | - | -
Hydroxybenzoate octaprenyltransferase | 4-hydroxybenzoate + all-trans-Octaprenyl diphosphate → 3-Octaprenyl-4-hydroxybenzoate + Diphosphate | cytosol | 2.5.1.39 | - | -
Octaprenyl-hydroxybenzoate decarboxylase | 3-Octaprenyl-4-hydroxybenzoate + proton → 2-Octaprenylphenol + carbon dioxide | cytosol | 4.1.1.98 | - | -
2-Octaprenylphenol hydroxylase (anaerobic) | 2-Octaprenylphenol + 2 ATP + 3 Water + Nicotinamide adenine dinucleotide → 2-Octaprenyl-6-hydroxyphenol + 2 ADP + 3 proton + Nicotinamide adenine dinucleotide - reduced + 2 hydrogenphosphate | cytosol | - | - | -
2-octaprenyl-6-hydroxyphenol methylase | 2-Octaprenyl-6-hydroxyphenol + S-Adenosyl-L-methionine → 2-Octaprenyl-6-methoxyphenol + S-Adenosyl-L-homocysteine + proton | cytosol | 2.1.1.222 | - | -
2-octaprenyl-6-methoxyphenol hydroxylase (anaerobic) | 2-Octaprenyl-6-methoxyphenol + 2 ATP + 3 Water + Nicotinamide adenine dinucleotide → 2-Octaprenyl-6-methoxy-1,4-benzoquinol + 2 ADP + 3 proton + Nicotinamide adenine dinucleotide - reduced + 2 hydrogenphosphate | cytosol | - | - | -
2-Octaprenyl-6-methoxy-benzoquinol methylase | 2-Octaprenyl-6-methoxy-1,4-benzoquinol + S-Adenosyl-L-methionine → 2-Octaprenyl-3-methyl-6-methoxy- 1,4-benzoquinol + S-Adenosyl-L-homocysteine + proton | cytosol | 2.1.1.201 | - | -
2-Octaprenyl-3-methyl-6-methoxy-1,4-benzoquinol hydroxylase (anaerobic) | 2-Octaprenyl-3-methyl-6-methoxy- 1,4-benzoquinol + 2 ATP + 3 Water + Nicotinamide adenine dinucleotide → 2-Octaprenyl-3-methyl-5-hydroxy-6-methoxy-1,4-benzoquinol + 2 ADP + 3 proton + Nicotinamide adenine dinucleotide - reduced + 2 hydrogenphosphate | cytosol | - | - | -
3-Dimethylubiquinonol 3-methyltransferase | 2-Octaprenyl-3-methyl-5-hydroxy-6-methoxy-1,4-benzoquinol + S-Adenosyl-L-methionine → S-Adenosyl-L-homocysteine + proton + Ubiquinol-8 | cytosol | 2.1.1.64 | - | -
isochorismate synthase | chorismate ⇌ Isochorismate | cytosol | 5.4.4.2 | 393126.8.peg.1759 | -
2-succinyl-5-enolpyruvyl-6-hydroxy-3-cyclohexene-1-carboxylic-acid synthase | 2-Oxoglutarate + proton + Isochorismate → 2-Succinyl-5-enolpyruvyl-6-hydroxy-3-cyclohexene-1-carboxylate + carbon dioxide | cytosol | - | 393126.8.peg.1758 | -
2-succinyl-6-hydroxy-2,4-cyclohexadiene-1-carboxylate synthase | 2-Succinyl-5-enolpyruvyl-6-hydroxy-3-cyclohexene-1-carboxylate → 2-Succinyl-6-hydroxy-2,4-cyclohexadiene-1-carboxylate + pyruvate | cytosol | 4.2.99.20 | - | -
O-succinylbenzoate-CoA synthase | 2-Succinyl-6-hydroxy-2,4-cyclohexadiene-1-carboxylate → Water + o-Succinylbenzoate | cytosol | 4.2.1.113 | 393126.8.peg.2610 or 393126.8.peg.2609 | -
o-succinylbenzoate-CoA ligase | ATP + Coenzyme A + o-Succinylbenzoate → AMP + Diphosphate + O-Succinylbenzoyl-CoA | cytosol | 6.2.1.26 | 393126.8.peg.1755 | -
naphthoate synthase | O-Succinylbenzoyl-CoA → Coenzyme A + 1,4-Dihydroxy-2-naphthoate | cytosol | 4.1.3.36 | 393126.8.peg.1756 | -
1,4-dihydroxy-2-naphthoate octaprenyltransferase (EC 2.5.1.74) | 1,4-Dihydroxy-2-naphthoate + Phytyl diphosphate ⇌ carbon dioxide + Demethylphylloquinone + proton + Diphosphate | cytosol | - | 393126.8.peg.1760 | -
1,4-dihydroxy-2-naphthoate octaprenyltransferase | 1,4-Dihydroxy-2-naphthoate + proton + all-trans-Octaprenyl diphosphate → 2-Demethylmenaquinol 8 + carbon dioxide + Diphosphate | cytosol | 2.5.1.74 | 393126.8.peg.1760 | -

Genes: 393126.8.peg.1384, 393126.8.peg.1760, 393126.8.peg.1759, 393126.8.peg.1756, 393126.8.peg.652, 393126.8.peg.2016, 393126.8.peg.1758, 393126.8.peg.1755, 393126.8.peg.2610, 393126.8.peg.2609